AGORA2 Staphylococcus aureus subsp aureus TCH60: Transport, extracellular (part 1 of 2)
Organism: Staphylococcus aureus subsp aureus TCH60
184 reactions and 142 genes.

1. 2-Oxobutanoate transport via proton symport, reversible
   2-Oxobutanoate [extracellular space] + H+ [extracellular space] <-> 2-Oxobutanoate [cytosol] + H+ [cytosol]

2. Acetaldehyde Reversible Transport
   Acetaldehyde [extracellular space] <-> Acetaldehyde [cytosol]

3. N-Acetyl-D-glucosamine transport via PEP:Pyr PTS, EC 2.7.1.69
   N-acetyl-D-glucosamine [extracellular space] + Phosphoenolpyruvate [cytosol] -> N-acetyl-D-glucosamine 6-phosphate(2-) [cytosol] + Pyruvate [cytosol]
   Genes: (HMPREF0772_RS07660 or HMPREF0772_RS01300) and (HMPREF0772_RS01300 or HMPREF0772_RS07660) and HMPREF0772_RS11395 and unknown gene

4. N-acetylneuraminic acid uptake via ABC transporter
   N-acetylneuraminate [extracellular space] + ATP [cytosol] + H2O [cytosol] -> N-acetylneuraminate [cytosol] + ADP [cytosol] + H+ [cytosol] + phosphate [cytosol]

5. R acetoin diffusion
   (R)-Acetoin [extracellular space] <-> (R)-Acetoin [cytosol]

6. acetate transporter
   Acetate [extracellular space] <-> Acetate [cytosol]

7. Adenosine Transport Cnt3
   Adenosine [extracellular space] + H+ [extracellular space] <-> Adenosine [cytosol] + H+ [cytosol]
   Genes: HMPREF0772_RS14015

8. 2-oxoglutarate reversible transport via symport
   2-Oxoglutarate [extracellular space] + H+ [extracellular space] <-> 2-Oxoglutarate [cytosol] + H+ [cytosol]
   Genes: HMPREF0772_RS02580

9. L-alanyl-L-aspartate transport via ABC system
   L-alanyl-L-aspartate [extracellular space] + ATP [cytosol] + H2O [cytosol] -> ADP [cytosol] + L-alanyl-L-aspartate [cytosol] + H+ [cytosol] + phosphate [cytosol]
   Genes: HMPREF0772_RS11935 or (HMPREF0772_RS11895 or HMPREF0772_RS11945) or (HMPREF0772_RS11910 or HMPREF0772_RS11940) or HMPREF0772_RS03765 or (HMPREF0772_RS11925 or HMPREF0772_RS01465 or HMPREF0772_RS11930)

10. L-alanyl-L-glutamine transport via ABC system
   L-alanyl-L-glutamine [extracellular space] + ATP [cytosol] + H2O [cytosol] -> ADP [cytosol] + L-alanyl-L-glutamine [cytosol] + H+ [cytosol] + phosphate [cytosol]
   Genes: HMPREF0772_RS11935 or (HMPREF0772_RS11945 or HMPREF0772_RS11895) or (HMPREF0772_RS11940 or HMPREF0772_RS11910) or HMPREF0772_RS03765 or (HMPREF0772_RS11925 or HMPREF0772_RS01465 or HMPREF0772_RS11930)

11. L-alanyl-L-glutamate transport via ABC system
   L-alanyl-L-glutamate [extracellular space] + ATP [cytosol] + H2O [cytosol] -> ADP [cytosol] + L-alanyl-L-glutamate [cytosol] + H+ [cytosol] + phosphate [cytosol]
   Genes: HMPREF0772_RS11935 or (HMPREF0772_RS11895 or HMPREF0772_RS11945) or (HMPREF0772_RS11910 or HMPREF0772_RS11940) or HMPREF0772_RS03765 or (HMPREF0772_RS11925 or HMPREF0772_RS01465 or HMPREF0772_RS11930)

12. L-alanylglycine transport via ABC system
   L-alanylglycine [extracellular space] + ATP [cytosol] + H2O [cytosol] -> ADP [cytosol] + L-alanylglycine [cytosol] + H+ [cytosol] + phosphate [cytosol]
   Genes: HMPREF0772_RS11935 or (HMPREF0772_RS11895 or HMPREF0772_RS11945) or (HMPREF0772_RS11940 or HMPREF0772_RS11910) or HMPREF0772_RS03765 or (HMPREF0772_RS11925 or HMPREF0772_RS01465 or HMPREF0772_RS11930)

13. L-alanyl-L-histidine transport via ABC system
   L-alanyl-L-histidine [extracellular space] + ATP [cytosol] + H2O [cytosol] -> ADP [cytosol] + L-alanyl-L-histidine [cytosol] + H+ [cytosol] + phosphate [cytosol]
   Genes: HMPREF0772_RS11935 or (HMPREF0772_RS11945 or HMPREF0772_RS11895) or (HMPREF0772_RS11910 or HMPREF0772_RS11940) or HMPREF0772_RS03765 or (HMPREF0772_RS11930 or HMPREF0772_RS01465 or HMPREF0772_RS11925)

14. L-alanyl-L-leucine transport via ABC system
   L-alanyl-L-leucine [extracellular space] + ATP [cytosol] + H2O [cytosol] -> ADP [cytosol] + L-alanyl-L-leucine [cytosol] + H+ [cytosol] + phosphate [cytosol]
   Genes: HMPREF0772_RS11935 or (HMPREF0772_RS11945 or HMPREF0772_RS11895) or (HMPREF0772_RS11940 or HMPREF0772_RS11910) or HMPREF0772_RS03765 or (HMPREF0772_RS11930 or HMPREF0772_RS11925 or HMPREF0772_RS01465)

15. Transport of Alanine via Pat4
   L-alanine [extracellular space] <-> L-alanine [cytosol]
   Genes: 548473.6.1414.peg

16. L-alanyl-L-threonine transport via ABC system
   L-alanyl-L-threonine [extracellular space] + ATP [cytosol] + H2O [cytosol] -> ADP [cytosol] + L-alanyl-L-threonine [cytosol] + H+ [cytosol] + phosphate [cytosol]
   Genes: HMPREF0772_RS11935 or (HMPREF0772_RS11945 or HMPREF0772_RS11895) or (HMPREF0772_RS11940 or HMPREF0772_RS11910) or HMPREF0772_RS03765 or (HMPREF0772_RS11930 or HMPREF0772_RS11925 or HMPREF0772_RS01465)

17. L-alanine transport in via proton symport
   L-alanine [extracellular space] + H+ [extracellular space] -> L-alanine [cytosol] + H+ [cytosol]
   Genes: HMPREF0772_RS09880

18. Alanine-Sodium Symporter
   L-alanine [extracellular space] + Sodium [extracellular space] -> L-alanine [cytosol] + Sodium [cytosol]
   Genes: HMPREF0772_RS11795

19. arbutin transport via PEP:Pyr PTS
   Arbutin [extracellular space] + Phosphoenolpyruvate [cytosol] -> Arbutin 6-phosphate [cytosol] + Pyruvate [cytosol]
   Genes: unknown genes and HMPREF0772_RS11395 and unknown gene

20. L-arabinose transport via ABC system, EC 3.6.3.17
   L-arabinose [extracellular space] + ATP [cytosol] + H2O [cytosol] -> ADP [cytosol] + L-arabinose [cytosol] + H+ [cytosol] + phosphate [cytosol]
   Genes: HMPREF0772_RS01605

21. arsenobetaine transport in via ABC system
   Arsenobetaine [extracellular space] + ATP [cytosol] + H2O [cytosol] -> ADP [cytosol] + Arsenobetaine [cytosol] + H+ [cytosol] + phosphate [cytosol]
   Genes: HMPREF0772_RS12965 and unknown genes

22. arsenobetaine transport in via proton symport
   Arsenobetaine [extracellular space] + H+ [extracellular space] <-> Arsenobetaine [cytosol] + H+ [cytosol]
   Genes: HMPREF0772_RS05275 or HMPREF0772_RS09920

23. arsenite transport via diffusion
   arsenite [extracellular space] <-> arsenite [cytosol]
   Genes: HMPREF0772_RS07410

24. Arsenate transport via permease
   arsenate [extracellular space] <-> arsenate [cytosol]
   Genes: HMPREF0772_RS07410

25. L-aspartate transport via ABC system, EC 3.6.3.21
   L-aspartate [extracellular space] + ATP [cytosol] + H2O [cytosol] -> ADP [cytosol] + L-aspartate [cytosol] + H+ [cytosol] + phosphate [cytosol]
   Genes: HMPREF0772_RS09745 and unknown genes

26. L-aspartate reversible transport via proton symport
   L-aspartate [extracellular space] + H+ [extracellular space] <-> L-aspartate [cytosol] + H+ [cytosol]
   Genes: HMPREF0772_RS04240

27. Biotin transport via ABC system
   ATP [cytosol] + Biotin [extracellular space] + H2O [cytosol] -> ADP [cytosol] + Biotin [cytosol] + H+ [cytosol] + phosphate [cytosol]

28. Benzamide transport via proton symport
   Benzamide [extracellular space] + H+ [extracellular space] <-> Benzamide [cytosol] + H+ [cytosol]

29. beta-glucuronidase reaction product export Benzoate
   benzoate [cytosol] -> benzoate [extracellular space]

30. Calcium transport via proton antiport, irreversible
   calcium(2+) [extracellular space] + H+ [cytosol] -> calcium(2+) [cytosol] + H+ [extracellular space]

31. cadmium transport out via ABC system, EC 3.6.3.3, 3.6.3.46
   ATP [cytosol] + Cadmium [cytosol] + H2O [cytosol] -> ADP [cytosol] + Cadmium [extracellular space] + H+ [cytosol] + phosphate [cytosol]
   Genes: HMPREF0772_RS03315

32. L-cysteinylglycine transport via ABC system
   ATP [cytosol] + L-cysteinylglycine [extracellular space] + H2O [cytosol] -> ADP [cytosol] + L-cysteinylglycine [cytosol] + H+ [cytosol] + phosphate [cytosol]
   Genes: HMPREF0772_RS11935 or (HMPREF0772_RS11945 or HMPREF0772_RS11895) or (HMPREF0772_RS11940 or HMPREF0772_RS11910) or HMPREF0772_RS03765 or (HMPREF0772_RS11925 or HMPREF0772_RS01465 or HMPREF0772_RS11930)

33. choline transport via ABC system
   ATP [cytosol] + Choline [extracellular space] + H2O [cytosol] -> ADP [cytosol] + Choline [cytosol] + H+ [cytosol] + phosphate [cytosol]
   Genes: (HMPREF0772_RS03870 and HMPREF0772_RS03885 and HMPREF0772_RS03880 and HMPREF0772_RS03875) or HMPREF0772_RS12960

34. choline transport via proton symport, reversible
   Choline [extracellular space] + H+ [extracellular space] <-> Choline [cytosol] + H+ [cytosol]
   Genes: HMPREF0772_RS03025

35. Choline ABC transport
   ATP [cytosol] + Choline sulfate [extracellular space] + H2O [cytosol] -> ADP [cytosol] + Choline sulfate [cytosol] + H+ [cytosol] + phosphate [cytosol]
   Genes: HMPREF0772_RS03885 and HMPREF0772_RS03880 and HMPREF0772_RS03875 and HMPREF0772_RS03870

36. CO2 Transporter via Diffusion
   CO2 [extracellular space] <-> CO2 [cytosol]

37. cobalt transport in/out via permease (no H+)
   Co2+ [cytosol] <-> Co2+ [extracellular space]
   Genes: HMPREF0772_RS04270 or HMPREF0772_RS04455

38. L-carnitine transport via ABC system
   ATP [cytosol] + L-Carnitine [extracellular space] + H2O [cytosol] -> ADP [cytosol] + L-Carnitine [cytosol] + H+ [cytosol] + phosphate [cytosol]
   Genes: HMPREF0772_RS03870 and HMPREF0772_RS03875 and HMPREF0772_RS03880 and HMPREF0772_RS03885

39. Crotono-betaine ABC transport
   ATP [cytosol] + crotonobetaine [extracellular space] + H2O [cytosol] -> ADP [cytosol] + crotonobetaine [cytosol] + H+ [cytosol] + phosphate [cytosol]
   Genes: unknown genes and HMPREF0772_RS12965

40. L-cysteine reversible transport via proton symport
   L-cysteine [extracellular space] + H+ [extracellular space] <-> L-cysteine [cytosol] + H+ [cytosol]

41. cytidine transport in via proton symport
   Cytidine [extracellular space] + H+ [extracellular space] -> Cytidine [cytosol] + H+ [cytosol]
   Genes: HMPREF0772_RS14015

42. Cytidine Transport in via Sodium Symport
   Cytidine [extracellular space] + Sodium [extracellular space] -> Cytidine [cytosol] + Sodium [cytosol]
   Genes: HMPREF0772_RS01025

43. diacetyl transport out via proton antiport
   Diacetyl [cytosol] + H+ [extracellular space] -> Diacetyl [extracellular space] + H+ [cytosol]

44. deoxyadenosine transport in via proton symport reversible
   2-deoxyadenosine [extracellular space] + H+ [extracellular space] <-> 2-deoxyadenosine [cytosol] + H+ [cytosol]
   Genes: HMPREF0772_RS14015 and unknown gene

45. D-Alanine Transport via Proton Symport
   D-alanine [extracellular space] + H+ [extracellular space] <-> D-alanine [cytosol] + H+ [cytosol]
   Genes: (HMPREF0772_RS03935 or HMPREF0772_RS07820) or HMPREF0772_RS09880 or (unknown gene and (HMPREF0772_RS07820 or HMPREF0772_RS03935))

46. deoxycytidine transport in via proton symport reversible
   Deoxycytidine [extracellular space] + H+ [extracellular space] <-> Deoxycytidine [cytosol] + H+ [cytosol]
   Genes: HMPREF0772_RS14015

47. Gemcitabine (2,2-difluorodeoxycytidine) Purine nucleoside ABC transporter
   ATP [cytosol] + Gemcitabine [extracellular space] + H2O [cytosol] -> ADP [cytosol] + Gemcitabine [cytosol] + H+ [cytosol] + phosphate [cytosol]

48. 2,2-Difluorodeoxyuridine export
   2,2-Difluorodeoxyuridine [cytosol] -> 2,2-Difluorodeoxyuridine [extracellular space]

49. deoxyguanosine transport in via proton symport
   Deoxyguanosine [extracellular space] + H+ [extracellular space] -> Deoxyguanosine [cytosol] + H+ [cytosol]
   Genes: HMPREF0772_RS14015

50. deoxyinosine transport in via proton symport
   Deoxyinosine [extracellular space] + H+ [extracellular space] -> Deoxyinosine [cytosol] + H+ [cytosol]
   Genes: HMPREF0772_RS14015

51. Deoxyribose transport via ABC system
   ATP [cytosol] + 2-deoxy-D-ribose [extracellular space] + H2O [cytosol] -> ADP [cytosol] + 2-deoxy-D-ribose [cytosol] + H+ [cytosol] + phosphate [cytosol]
   Genes: unknown gene and HMPREF0772_RS01270 and unknown genes

52. d_Serine transport via proton symport
   H+ [extracellular space] + D-serine [extracellular space] <-> H+ [cytosol] + D-serine [cytosol]
   Genes: HMPREF0772_RS07820 or HMPREF0772_RS03935

53. deoxyuridine transport in via proton symport
   Deoxyuridine [extracellular space] + H+ [extracellular space] -> Deoxyuridine [cytosol] + H+ [cytosol]
   Genes: HMPREF0772_RS14015

54. D-Lactate Transport via Proton Symport
   H+ [extracellular space] + D-lactate [extracellular space] <-> H+ [cytosol] + D-lactate [cytosol]

55. ethanol reversible transport via proton symport
   Ethanol [extracellular space] + H+ [extracellular space] <-> Ethanol [cytosol] + H+ [cytosol]

56. Fucose 1-phosphate transport via phosphate antiport
   L-Fucose 1-phosphate [extracellular space] + 2 phosphate [cytosol] <-> L-Fucose 1-phosphate [cytosol] + 2 phosphate [extracellular space]
   Genes: HMPREF0772_RS01565

57. iron (II) transport via ABC system
   ATP [cytosol] + Fe2+ [extracellular space] + H2O [cytosol] -> ADP [cytosol] + Fe2+ [cytosol] + H+ [cytosol] + phosphate [cytosol]
   Genes: HMPREF0772_RS03190 or HMPREF0772_RS03355

58. iron (III) transport via ABC system, EC 3.6.3.30
   ATP [cytosol] + Fe3+ [extracellular space] + H2O [cytosol] -> ADP [cytosol] + Fe3+ [cytosol] + H+ [cytosol] + phosphate [cytosol]

59. iron III transport
   Fe3+ [extracellular space] -> Fe3+ [cytosol]
   Genes: HMPREF0772_RS00865 and HMPREF0772_RS00870

60. Ferrichrome transport via ABC module
   ATP [cytosol] + Ferrichrome [extracellular space] + H2O [cytosol] -> ADP [cytosol] + Ferrichrome [cytosol] + H+ [cytosol] + phosphate [cytosol]
   Genes: ((HMPREF0772_RS12900 or HMPREF0772_RS12895) and HMPREF0772_RS12885 and HMPREF0772_RS12890) or unknown genes and HMPREF0772_RS13355 and unknown gene) or (HMPREF0772_RS05325 and HMPREF0772_RS05330) or (HMPREF0772_RS11645 or HMPREF0772_RS02055 or HMPREF0772_RS05320)

61. iron (III) dicitrate transport via ABC system
   ATP [cytosol] + 2 Citrate [extracellular space] + Fe3+ [extracellular space] + H2O [cytosol] -> ADP [cytosol] + 2 Citrate [cytosol] + Fe3+ [cytosol] + H+ [cytosol] + phosphate [cytosol]
   Genes: HMPREF0772_RS13550

62. formate transport in via proton symport
   Formate [extracellular space] + H+ [extracellular space] <-> Formate [cytosol] + H+ [cytosol]
   Genes: HMPREF0772_RS01070 or HMPREF0772_RS04145

63. D-fructose transport via PEP:Pyr PTS
   D-Fructose [extracellular space] + Phosphoenolpyruvate [cytosol] -> D-Fructose 1-phosphate [cytosol] + Pyruvate [cytosol]
   Genes: HMPREF0772_RS13085 and HMPREF0772_RS13085 and HMPREF0772_RS13085 and unknown gene and HMPREF0772_RS11395

64. Glucose-6-phosphate transport via phosphate antiport
   D-Glucose 6-phosphate [extracellular space] + 2 phosphate [cytosol] -> D-Glucose 6-phosphate [cytosol] + 2 phosphate [extracellular space]
   Genes: HMPREF0772_RS01565

65. Galactitol transport via PEP:Pyr PTS
   galactitol [extracellular space] + Phosphoenolpyruvate [cytosol] -> Galactitol 1-phosphate [cytosol] + Pyruvate [cytosol]
   Genes: HMPREF0772_RS01400 and HMPREF0772_RS01405 and unknown gene and HMPREF0772_RS11395 and HMPREF0772_RS01410

66. D-galactose transport via ABC system, EC 3.6.3.17
   ATP [cytosol] + D-Galactose [extracellular space] + H2O [cytosol] -> ADP [cytosol] + D-Galactose [cytosol] + H+ [cytosol] + phosphate [cytosol]

67. D-glucosamine transport via PEP:Pyr PTS
   D-Glucosamine [extracellular space] + Phosphoenolpyruvate [cytosol] -> D-Glucosamine 6-phosphate [cytosol] + Pyruvate [cytosol]
   Genes: HMPREF0772_RS11395 and unknown gene

68. gbbtn[c] ABC transport
   ATP [cytosol] + gamma-butyrobetaine [extracellular space] + H2O [cytosol] -> ADP [cytosol] + gamma-butyrobetaine [cytosol] + H+ [cytosol] + phosphate [cytosol]
   Genes: unknown gene and HMPREF0772_RS12965 and unknown gene

69. D-gluconate transport via proton symport, reversible
   D-gluconate [extracellular space] + H+ [extracellular space] <-> D-gluconate [cytosol] + H+ [cytosol]
   Genes: HMPREF0772_RS03605

70. D-glucose transport via ABC system, EC 3.6.3.17
   ATP [cytosol] + D-glucose [extracellular space] + H2O [cytosol] -> ADP [cytosol] + D-glucose [cytosol] + H+ [cytosol] + phosphate [cytosol]
   Genes: HMPREF0772_RS01605

71. D-glucose transport via PEP:Pyr PTS
   D-glucose [extracellular space] + Phosphoenolpyruvate [cytosol] -> D-Glucose 6-phosphate [cytosol] + Pyruvate [cytosol]
   Genes: ((HMPREF0772_RS01680 or HMPREF0772_RS03415) and (HMPREF0772_RS03415 or HMPREF0772_RS01680) and (HMPREF0772_RS09525 or HMPREF0772_RS03415 or HMPREF0772_RS01680)) or ((HMPREF0772_RS03415 or HMPREF0772_RS01680) and unknown gene and HMPREF0772_RS11395 and (HMPREF0772_RS01680 or HMPREF0772_RS03415) and (HMPREF0772_RS01680 or HMPREF0772_RS03415 or HMPREF0772_RS09525)) or (HMPREF0772_RS01430 and HMPREF0772_RS01430)

72. L-glutamine transport via ABC system, EC 3.6.3.21
   ATP [cytosol] + L-glutamine [extracellular space] + H2O [cytosol] -> ADP [cytosol] + L-glutamine [cytosol] + H+ [cytosol] + phosphate [cytosol]
   Genes: 548473.6.1249_24.peg or 548473.6.1782_25.peg

73. L-glutamate transport via ABC system, EC 3.6.3.21
   ATP [cytosol] + L-glutamate [extracellular space] + H2O [cytosol] -> ADP [cytosol] + L-glutamate [cytosol] + H+ [cytosol] + phosphate [cytosol]
   Genes: (HMPREF0772_RS09745 and unknown genes or HMPREF0772_RS06915

74. L-glutamate transport via proton symport, reversible
   L-glutamate [extracellular space] + H+ [extracellular space] <-> L-glutamate [cytosol] + H+ [cytosol]
   Genes: HMPREF0772_RS04240

75. Glycyl-L-asparagine transport via ABC system
   ATP [cytosol] + Glycyl-L-asparagine [extracellular space] + H2O [cytosol] -> ADP [cytosol] + Glycyl-L-asparagine [cytosol] + H+ [cytosol] + phosphate [cytosol]
   Genes: HMPREF0772_RS11935 or (HMPREF0772_RS11945 or HMPREF0772_RS11895) or (HMPREF0772_RS11940 or HMPREF0772_RS11910) or HMPREF0772_RS03765 or (HMPREF0772_RS01465 or HMPREF0772_RS11925 or HMPREF0772_RS11930)

76. Glycyl-L-aspartate transport via ABC system
   ATP [cytosol] + Glycyl-L-aspartate [extracellular space] + H2O [cytosol] -> ADP [cytosol] + Glycyl-L-aspartate [cytosol] + H+ [cytosol] + phosphate [cytosol]
   Genes: HMPREF0772_RS11935 or (HMPREF0772_RS11945 or HMPREF0772_RS11895) or (HMPREF0772_RS11940 or HMPREF0772_RS11910) or HMPREF0772_RS03765 or (HMPREF0772_RS01465 or HMPREF0772_RS11925 or HMPREF0772_RS11930)

77. Glycine betaine transport via ABC system
   ATP [cytosol] + glycine betaine [extracellular space] + H2O [cytosol] -> ADP [cytosol] + glycine betaine [cytosol] + H+ [cytosol] + phosphate [cytosol]
   Genes: (unknown gene and HMPREF0772_RS12965 and unknown gene) or HMPREF0772_RS12965

78. Glycine betaine transport via proton symport, reversible
   glycine betaine [extracellular space] + H+ [extracellular space] <-> glycine betaine [cytosol] + H+ [cytosol]
   Genes: HMPREF0772_RS05275 or HMPREF0772_RS09920

79. glycerol-3-phosphate transport in via proton symport irreversible
   Glycerol 3-phosphate [extracellular space] + H+ [extracellular space] -> Glycerol 3-phosphate [cytosol] + H+ [cytosol]
   Genes: HMPREF0772_RS00905

80. Gly-Cys ABC transporter
   ATP [cytosol] + Gly-Cys [extracellular space] + H2O [cytosol] -> ADP [cytosol] + Gly-Cys [cytosol] + H+ [cytosol] + phosphate [cytosol]
   Genes: HMPREF0772_RS11935 or (HMPREF0772_RS11945 or HMPREF0772_RS11895) or (HMPREF0772_RS11910 or HMPREF0772_RS11940) or HMPREF0772_RS03765 or (HMPREF0772_RS11930 or HMPREF0772_RS11925 or HMPREF0772_RS01465)

81. Glycerol Transport via Channel
   Glycerol [cytosol] <-> Glycerol [extracellular space]
   Genes: HMPREF0772_RS10265

82. Glycyl-L-glutamine transport via ABC system
   ATP [cytosol] + Glycyl-L-glutamine [extracellular space] + H2O [cytosol] -> ADP [cytosol] + Glycyl-L-glutamine [cytosol] + H+ [cytosol] + phosphate [cytosol]
   Genes: HMPREF0772_RS11935 or (HMPREF0772_RS11945 or HMPREF0772_RS11895) or (HMPREF0772_RS11940 or HMPREF0772_RS11910) or HMPREF0772_RS03765 or (HMPREF0772_RS11930 or HMPREF0772_RS01465 or HMPREF0772_RS11925)

83. Glycyl-L-glutamate transport via ABC system
   ATP [cytosol] + Glycyl-L-glutamate [extracellular space] + H2O [cytosol] -> ADP [cytosol] + Glycyl-L-glutamate [cytosol] + H+ [cytosol] + phosphate [cytosol]
   Genes: HMPREF0772_RS11935 or (HMPREF0772_RS11895 or HMPREF0772_RS11945) or (HMPREF0772_RS11910 or HMPREF0772_RS11940) or HMPREF0772_RS03765 or (HMPREF0772_RS01465 or HMPREF0772_RS11925 or HMPREF0772_RS11930)

84. Transport of Glycylleucine by the Apical Pept1 Amino Acid Transporters
   Glycylleucine [extracellular space] + H+ [extracellular space] -> Glycylleucine [cytosol] + H+ [cytosol]
   Genes: HMPREF0772_RS11935 or (HMPREF0772_RS11945 or HMPREF0772_RS11895) or (HMPREF0772_RS11940 or HMPREF0772_RS11910) or HMPREF0772_RS03765 or (HMPREF0772_RS11930 or HMPREF0772_RS11925 or HMPREF0772_RS01465)

85. Glycyl-L-methionine transport via ABC system
   ATP [cytosol] + Glycyl-L-methionine [extracellular space] + H2O [cytosol] -> ADP [cytosol] + Glycyl-L-methionine [cytosol] + H+ [cytosol] + phosphate [cytosol]
   Genes: HMPREF0772_RS11935 or (HMPREF0772_RS11945 or HMPREF0772_RS11895) or (HMPREF0772_RS11910 or HMPREF0772_RS11940) or HMPREF0772_RS03765 or (HMPREF0772_RS11930 or HMPREF0772_RS11925 or HMPREF0772_RS01465)

86. Glycyl-L-phenylalanine transport via ABC system
   ATP [cytosol] + Glycylphenylalanine [extracellular space] + H2O [cytosol] -> ADP [cytosol] + Glycylphenylalanine [cytosol] + H+ [cytosol] + phosphate [cytosol]
   Genes: HMPREF0772_RS11935 or (HMPREF0772_RS11895 or HMPREF0772_RS11945) or (HMPREF0772_RS11910 or HMPREF0772_RS11940) or HMPREF0772_RS03765 or (HMPREF0772_RS11925 or HMPREF0772_RS01465 or HMPREF0772_RS11930)